Pathway: Metabolic pathways - Maribacter litopenaei (part 1 of 2)
KEGG pathway mlio01100
Organism: Maribacter litopenaei (Prokaryotes > Bacteria > Bacteroidota > Maribacter)
Derived from the reference map by orthology, which does not show that the pathway is active here.
Only part of this genome's gene assignments is listed here.
Class: Pathway map

[Fatty acid biosynthesis, elongation (module M00083, complete in this genome)]
Step 1: Acetyl-[acyl-carrier protein] + Malonyl-[acyl-carrier protein] <=> Acetoacetyl-[acp]. Reaction R04355.
Step 2: Acetoacetyl-[acp] <=> (3R)-3-Hydroxybutanoyl-[acyl-carrier protein]. Reaction R04533.
Step 3: (3R)-3-Hydroxybutanoyl-[acyl-carrier protein] <=> But-2-enoyl-[acyl-carrier protein]. (3R)-3-Hydroxybutanoyl-[acyl-carrier protein] <=> But-2-enoyl-[acyl-carrier protein] + H2O (R04428, EC 4.2.1.59). Catalysed by UDP-3-O-[3-hydroxymyristoyl] N-acetylglucosamine deacetylase / 3-hydroxyacyl-[acyl-carrier-protein] dehydratase: NYZ99_08940.
Step 4: But-2-enoyl-[acyl-carrier protein] <=> Butyryl-[acp]. Butyryl-[acp] + NAD+ <=> But-2-enoyl-[acyl-carrier protein] + NADH + H+ (R04429, EC 1.3.1.9). Catalysed by enoyl-[acyl-carrier protein] reductase I: NYZ99_09350. Alternatively: Butyryl-[acp] + NADP+ <=> But-2-enoyl-[acyl-carrier protein] + NADPH + H+ (R04430, EC 1.3.1.10). Catalysed by enoyl-[acyl-carrier protein] reductase I: NYZ99_09350.
Step 5: Butyryl-[acp] + Malonyl-[acyl-carrier protein] <=> 3-Oxohexanoyl-[acp]. Reaction R04952.
Step 6: 3-Oxohexanoyl-[acp] <=> (3R)-3-Hydroxyhexanoyl-[acyl-carrier protein]. Reaction R04953.
Step 7: (3R)-3-Hydroxyhexanoyl-[acyl-carrier protein] <=> trans-Hex-2-enoyl-[acp]. (3R)-3-Hydroxyhexanoyl-[acyl-carrier protein] <=> trans-Hex-2-enoyl-[acp] + H2O (R04954, EC 4.2.1.59). Catalysed by UDP-3-O-[3-hydroxymyristoyl] N-acetylglucosamine deacetylase / 3-hydroxyacyl-[acyl-carrier-protein] dehydratase: NYZ99_08940.
Step 8: trans-Hex-2-enoyl-[acp] <=> Hexanoyl-[acp]. Hexanoyl-[acp] + NAD+ <=> trans-Hex-2-enoyl-[acp] + NADH + H+ (R04955, EC 1.3.1.9). Catalysed by enoyl-[acyl-carrier protein] reductase I: NYZ99_09350. Alternatively: Hexanoyl-[acp] + NADP+ <=> trans-Hex-2-enoyl-[acp] + NADPH + H+ (R04956, EC 1.3.1.10). Catalysed by enoyl-[acyl-carrier protein] reductase I: NYZ99_09350.
Step 9: Hexanoyl-[acp] + Malonyl-[acyl-carrier protein] <=> 3-Oxooctanoyl-[acp]. Reaction R04957.
Step 10: 3-Oxooctanoyl-[acp] <=> (3R)-3-Hydroxyoctanoyl-[acyl-carrier protein]. Reaction R04536.
Step 11: (3R)-3-Hydroxyoctanoyl-[acyl-carrier protein] <=> trans-Oct-2-enoyl-[acp]. (3R)-3-Hydroxyoctanoyl-[acyl-carrier protein] <=> trans-Oct-2-enoyl-[acp] + H2O (R04537, EC 4.2.1.59). Catalysed by UDP-3-O-[3-hydroxymyristoyl] N-acetylglucosamine deacetylase / 3-hydroxyacyl-[acyl-carrier-protein] dehydratase: NYZ99_08940.
Step 12: trans-Oct-2-enoyl-[acp] <=> Octanoyl-[acp]. Octanoyl-[acp] + NAD+ <=> trans-Oct-2-enoyl-[acp] + NADH + H+ (R04958, EC 1.3.1.9). Catalysed by enoyl-[acyl-carrier protein] reductase I: NYZ99_09350. Alternatively: Octanoyl-[acp] + NADP+ <=> trans-Oct-2-enoyl-[acp] + NADPH + H+ (R04959, EC 1.3.1.10). Catalysed by enoyl-[acyl-carrier protein] reductase I: NYZ99_09350.
Step 13: Octanoyl-[acp] + Malonyl-[acyl-carrier protein] <=> 3-Oxodecanoyl-[acp]. Reaction R04960.
Step 14: 3-Oxodecanoyl-[acp] <=> (3R)-3-Hydroxydecanoyl-[acyl-carrier protein]. Reaction R04534.
Step 15: (3R)-3-Hydroxydecanoyl-[acyl-carrier protein] <=> trans-Dec-2-enoyl-[acp]. (3R)-3-Hydroxydecanoyl-[acyl-carrier protein] <=> trans-Dec-2-enoyl-[acp] + H2O (R04535, EC 4.2.1.59). Catalysed by UDP-3-O-[3-hydroxymyristoyl] N-acetylglucosamine deacetylase / 3-hydroxyacyl-[acyl-carrier-protein] dehydratase: NYZ99_08940.
Step 16: trans-Dec-2-enoyl-[acp] <=> Decanoyl-[acp]. Decanoyl-[acp] + NAD+ <=> trans-Dec-2-enoyl-[acp] + NADH + H+ (R04961, EC 1.3.1.9). Catalysed by enoyl-[acyl-carrier protein] reductase I: NYZ99_09350. Alternatively: Decanoyl-[acp] + NADP+ <=> trans-Dec-2-enoyl-[acp] + NADPH + H+ (R04962, EC 1.3.1.10). Catalysed by enoyl-[acyl-carrier protein] reductase I: NYZ99_09350.
Step 17: Decanoyl-[acp] + Malonyl-[acyl-carrier protein] <=> 3-Oxododecanoyl-[acp]. Reaction R04963.
Step 18: 3-Oxododecanoyl-[acp] <=> (3R)-3-Hydroxydodecanoyl-[acyl-carrier protein]. Reaction R04964.
Step 19: (3R)-3-Hydroxydodecanoyl-[acyl-carrier protein] <=> trans-Dodec-2-enoyl-[acp]. (3R)-3-Hydroxydodecanoyl-[acyl-carrier protein] <=> trans-Dodec-2-enoyl-[acp] + H2O (R04965, EC 4.2.1.59). Catalysed by UDP-3-O-[3-hydroxymyristoyl] N-acetylglucosamine deacetylase / 3-hydroxyacyl-[acyl-carrier-protein] dehydratase: NYZ99_08940.
Step 20: trans-Dodec-2-enoyl-[acp] <=> Dodecanoyl-[acyl-carrier protein]. Dodecanoyl-[acyl-carrier protein] + NAD+ <=> trans-Dodec-2-enoyl-[acp] + NADH + H+ (R04724, EC 1.3.1.9). Catalysed by enoyl-[acyl-carrier protein] reductase I: NYZ99_09350. Alternatively: Dodecanoyl-[acyl-carrier protein] + NADP+ <=> trans-Dodec-2-enoyl-[acp] + NADPH + H+ (R04725, EC 1.3.1.10). Catalysed by enoyl-[acyl-carrier protein] reductase I: NYZ99_09350.
Step 21: Dodecanoyl-[acyl-carrier protein] + Malonyl-[acyl-carrier protein] <=> 3-Oxotetradecanoyl-[acp]. Reaction R04726.
Step 22: 3-Oxotetradecanoyl-[acp] <=> (3R)-3-Hydroxytetradecanoyl-[acyl-carrier protein]. Reaction R04566.
Step 23: (3R)-3-Hydroxytetradecanoyl-[acyl-carrier protein] <=> trans-Tetradec-2-enoyl-[acp]. (3R)-3-Hydroxytetradecanoyl-[acyl-carrier protein] <=> trans-Tetradec-2-enoyl-[acp] + H2O (R04568, EC 4.2.1.59). Catalysed by UDP-3-O-[3-hydroxymyristoyl] N-acetylglucosamine deacetylase / 3-hydroxyacyl-[acyl-carrier-protein] dehydratase: NYZ99_08940.
Step 24: trans-Tetradec-2-enoyl-[acp] <=> Tetradecanoyl-[acp]. Tetradecanoyl-[acp] + NAD+ <=> trans-Tetradec-2-enoyl-[acp] + NADH + H+ (R04966, EC 1.3.1.9). Catalysed by enoyl-[acyl-carrier protein] reductase I: NYZ99_09350. Alternatively: Tetradecanoyl-[acp] + NADP+ <=> trans-Tetradec-2-enoyl-[acp] + NADPH + H+ (R04967, EC 1.3.1.10). Catalysed by enoyl-[acyl-carrier protein] reductase I: NYZ99_09350.
Step 25: Tetradecanoyl-[acp] + Malonyl-[acyl-carrier protein] <=> 3-Oxohexadecanoyl-[acp]. Reaction R04968.
Step 26: 3-Oxohexadecanoyl-[acp] <=> (3R)-3-Hydroxypalmitoyl-[acyl-carrier protein]. Reaction R04543.
Step 27: (3R)-3-Hydroxypalmitoyl-[acyl-carrier protein] <=> trans-Hexadec-2-enoyl-[acp]. (3R)-3-Hydroxypalmitoyl-[acyl-carrier protein] <=> trans-Hexadec-2-enoyl-[acp] + H2O (R04544, EC 4.2.1.59). Catalysed by UDP-3-O-[3-hydroxymyristoyl] N-acetylglucosamine deacetylase / 3-hydroxyacyl-[acyl-carrier-protein] dehydratase: NYZ99_08940.
Step 28: trans-Hexadec-2-enoyl-[acp] <=> Hexadecanoyl-[acp]. Hexadecanoyl-[acp] + NAD+ <=> trans-Hexadec-2-enoyl-[acp] + NADH + H+ (R04969, EC 1.3.1.9). Catalysed by enoyl-[acyl-carrier protein] reductase I: NYZ99_09350. Alternatively: Hexadecanoyl-[acp] + NADP+ <=> trans-Hexadec-2-enoyl-[acp] + NADPH + H+ (R04970, EC 1.3.1.10). Catalysed by enoyl-[acyl-carrier protein] reductase I: NYZ99_09350.

[Pentose phosphate pathway, non-oxidative phase, fructose-6P => ribose-5P (module M00007, complete in this genome)]
Step 1: D-Fructose 6-phosphate + D-Glyceraldehyde 3-phosphate <=> D-Erythrose 4-phosphate + D-Xylulose 5-phosphate (R01067, EC 2.2.1.1). Catalysed by transketolase: NYZ99_11850.
Step 2: D-Erythrose 4-phosphate + D-Fructose 6-phosphate <=> Sedoheptulose 7-phosphate + D-Glyceraldehyde 3-phosphate. Sedoheptulose 7-phosphate + D-Glyceraldehyde 3-phosphate <=> D-Erythrose 4-phosphate + D-Fructose 6-phosphate (R08575, EC 2.2.1.2). Catalysed by transaldolase: fsa (NYZ99_11840).
Step 3: Sedoheptulose 7-phosphate + D-Glyceraldehyde 3-phosphate <=> D-Ribose 5-phosphate + D-Xylulose 5-phosphate (R01641, EC 2.2.1.1). Catalysed by transketolase: NYZ99_11850.
Step 4: D-Xylulose 5-phosphate <=> D-Ribulose 5-phosphate. D-Ribulose 5-phosphate <=> D-Xylulose 5-phosphate (R01529, EC 5.1.3.1). Catalysed by ribulose-phosphate 3-epimerase: rpe (NYZ99_14400).
Step 5: D-Ribulose 5-phosphate <=> D-Ribose 5-phosphate. D-Ribose 5-phosphate <=> D-Ribulose 5-phosphate (R01056, EC 5.3.1.6). Catalysed by ribose 5-phosphate isomerase B: rpiB (NYZ99_19905).

[Coenzyme A biosynthesis, pantothenate => CoA (module M00120, complete in this genome)]
Step 1: Pantothenate <=> D-4'-Phosphopantothenate. Reaction R03018.
Step 2: D-4'-Phosphopantothenate <=> (R)-4'-Phosphopantothenoyl-L-cysteine. CTP + D-4'-Phosphopantothenate + L-Cysteine <=> CMP + Diphosphate + (R)-4'-Phosphopantothenoyl-L-cysteine (R04231, EC 6.3.2.5). Catalysed by phosphopantothenoylcysteine decarboxylase / phosphopantothenate---cysteine ligase: coaBC (NYZ99_09335).
Step 3: (R)-4'-Phosphopantothenoyl-L-cysteine <=> Pantetheine 4'-phosphate. (R)-4'-Phosphopantothenoyl-L-cysteine <=> Pantetheine 4'-phosphate + CO2 (R03269, EC 4.1.1.36). Catalysed by phosphopantothenoylcysteine decarboxylase / phosphopantothenate---cysteine ligase: coaBC.
Step 4: Pantetheine 4'-phosphate <=> Dephospho-CoA. ATP + Pantetheine 4'-phosphate <=> Diphosphate + Dephospho-CoA (R03035, EC 2.7.7.3). Catalysed by pantetheine-phosphate adenylyltransferase: coaD (NYZ99_13805).
Step 5: Dephospho-CoA <=> CoA. ATP + Dephospho-CoA <=> ADP + CoA (R00130, EC 2.7.1.24). Catalysed by dephospho-CoA kinase: coaE (NYZ99_09370).

[CMP-KDO biosynthesis, ribulose-5P => CMP-KDO (module M00063, complete in this genome)]
Step 1: D-Ribulose 5-phosphate <=> D-Arabinose 5-phosphate. D-Arabinose 5-phosphate <=> D-Ribulose 5-phosphate (R01530, EC 5.3.1.13). Catalysed by arabinose-5-phosphate isomerase: NYZ99_06035.
Step 2: D-Arabinose 5-phosphate <=> 3-Deoxy-D-manno-octulosonate 8-phosphate. 3-Deoxy-D-manno-octulosonate 8-phosphate + Orthophosphate <=> Phosphoenolpyruvate + D-Arabinose 5-phosphate + H2O (R03254, EC 2.5.1.55). Catalysed by 2-dehydro-3-deoxyphosphooctonate aldolase (KDO 8-P synthase): kdsA (NYZ99_04305).
Step 3: 3-Deoxy-D-manno-octulosonate 8-phosphate <=> 3-Deoxy-D-manno-octulosonate. Reaction R03350.
Step 4: 3-Deoxy-D-manno-octulosonate <=> CMP-3-deoxy-D-manno-octulosonate. CTP + 3-Deoxy-D-manno-octulosonate <=> Diphosphate + CMP-3-deoxy-D-manno-octulosonate (R03351, EC 2.7.7.38). Catalysed by 3-deoxy-manno-octulosonate cytidylyltransferase (CMP-KDO synthetase): kdsB (NYZ99_12685).

[Zeaxanthin biosynthesis, lycopene => beta-carotene => zeaxanthin (module M01045, complete in this genome)]
Step 1: Lycopene <=> gamma-Carotene (R05341, EC 5.5.1.19). Catalysed by lycopene beta-cyclase: NYZ99_00670.
Step 2: gamma-Carotene <=> beta-Carotene (R03824, EC 5.5.1.19). Catalysed by lycopene beta-cyclase: NYZ99_00670.
Step 3: beta-Carotene => beta-Cryptoxanthin. Reaction R07558.
Step 4: beta-Cryptoxanthin => Zeaxanthin. Reaction R07559.

[Reductive pentose phosphate cycle (Calvin cycle) (module M00165, partly present)]
Step 1: CO2 + D-Ribulose 1,5-bisphosphate <=> 3-Phospho-D-glycerate. Reaction R00024.
Step 2: 3-Phospho-D-glycerate <=> 3-Phospho-D-glyceroyl phosphate. Reaction R01512.
Step 3: 3-Phospho-D-glyceroyl phosphate <=> D-Glyceraldehyde 3-phosphate. D-Glyceraldehyde 3-phosphate + Orthophosphate + NAD+ <=> 3-Phospho-D-glyceroyl phosphate + NADH + H+ (R01061, EC 1.2.1.12). Catalysed by glyceraldehyde 3-phosphate dehydrogenase (phosphorylating): NYZ99_10675.
Step 4: D-Glyceraldehyde 3-phosphate <=> Glycerone phosphate. Reaction R01015.
Step 5: D-Glyceraldehyde 3-phosphate + Glycerone phosphate <=> D-Fructose 1,6-bisphosphate. D-Fructose 1,6-bisphosphate <=> Glycerone phosphate + D-Glyceraldehyde 3-phosphate (R01068, EC 4.1.2.13). Catalysed by fructose-bisphosphate aldolase, class II: fbaA (NYZ99_14330).
Step 6: D-Fructose 1,6-bisphosphate <=> D-Fructose 6-phosphate. Reaction R00762.
Step 7: D-Fructose 6-phosphate + D-Glyceraldehyde 3-phosphate <=> D-Erythrose 4-phosphate + D-Xylulose 5-phosphate. Reaction R01067 (NYZ99_11850), as in step 1 of module M00007.
Step 8: D-Erythrose 4-phosphate + Glycerone phosphate <=> Sedoheptulose 1,7-bisphosphate. Sedoheptulose 1,7-bisphosphate <=> Glycerone phosphate + D-Erythrose 4-phosphate (R01829, EC 4.1.2.13). Catalysed by fructose-bisphosphate aldolase, class II: fbaA.
Step 9: From the product of step 7: D-Erythrose 4-phosphate + D-Fructose 6-phosphate <=> Sedoheptulose 7-phosphate + D-Glyceraldehyde 3-phosphate. Reaction R08575 (fsa), as in step 2 of module M00007.
Step 10: From the product of step 8: Sedoheptulose 1,7-bisphosphate <=> Sedoheptulose 7-phosphate. Reaction R01845.
Step 11: Sedoheptulose 7-phosphate + D-Glyceraldehyde 3-phosphate <=> D-Ribose 5-phosphate + D-Xylulose 5-phosphate. Reaction R01641 (NYZ99_11850), as in step 3 of module M00007.
Step 12: D-Ribose 5-phosphate <=> D-Ribulose 5-phosphate. Reaction R01056 (rpiB), as in step 5 of module M00007.
Step 13: From the product of step 11: D-Xylulose 5-phosphate <=> D-Ribulose 5-phosphate. Reaction R01529 (rpe), as in step 4 of module M00007.
Step 14: D-Ribulose 5-phosphate <=> D-Ribulose 1,5-bisphosphate. Reaction R01523.

[Pentose phosphate pathway (Pentose phosphate cycle) (module M00004, partly present)]
Step 1: beta-D-Glucose 6-phosphate <=> D-Glucono-1,5-lactone 6-phosphate. Reaction R02736 or R10907.
Step 2: D-Glucono-1,5-lactone 6-phosphate <=> 6-Phospho-D-gluconate. Reaction R02035.
Step 3: 6-Phospho-D-gluconate <=> D-Ribulose 5-phosphate. 6-Phospho-D-gluconate + NADP+ <=> D-Ribulose 5-phosphate + CO2 + NADPH + H+ (R01528, EC 1.1.1.44). Catalysed by 6-phosphogluconate dehydrogenase: gndA (NYZ99_10980). Alternatively: 6-Phospho-D-gluconate + NAD+ <=> D-Ribulose 5-phosphate + CO2 + NADH + H+ (R10221, EC 1.1.1.343). Catalysed by 6-phosphogluconate dehydrogenase: gndA.
Step 4: D-Ribulose 5-phosphate <=> D-Xylulose 5-phosphate. Reaction R01529 (rpe), as in step 4 of module M00007.
Step 5: From the product of step 3: D-Ribulose 5-phosphate <=> D-Ribose 5-phosphate. Reaction R01056 (rpiB), as in step 5 of module M00007.
Step 6: D-Ribose 5-phosphate + D-Xylulose 5-phosphate <=> Sedoheptulose 7-phosphate + D-Glyceraldehyde 3-phosphate. Reaction R01641 (NYZ99_11850), as in step 3 of module M00007.
Step 7: Sedoheptulose 7-phosphate + D-Glyceraldehyde 3-phosphate <=> D-Erythrose 4-phosphate + D-Fructose 6-phosphate. Reaction R08575 (fsa), as in step 2 of module M00007.
Step 8: D-Erythrose 4-phosphate + D-Xylulose 5-phosphate <=> D-Fructose 6-phosphate + D-Glyceraldehyde 3-phosphate. Reaction R01067 (NYZ99_11850), as in step 1 of module M00007.
Step 9: D-Fructose 6-phosphate <=> alpha-D-Glucose 6-phosphate. Reaction R13199.
Step 10: alpha-D-Glucose 6-phosphate <=> beta-D-Glucose 6-phosphate. Reaction R02739.

[Lysine biosynthesis, DAP aminotransferase pathway, aspartate => lysine (module M00527, partly present)]
Step 1: L-Aspartate <=> 4-Phospho-L-aspartate. Reaction R00480.
Step 2: 4-Phospho-L-aspartate <=> L-Aspartate 4-semialdehyde. Reaction R02291.
Step 3: L-Aspartate 4-semialdehyde <=> (2S,4S)-4-Hydroxy-2,3,4,5-tetrahydrodipicolinate. L-Aspartate 4-semialdehyde + Pyruvate <=> (2S,4S)-4-Hydroxy-2,3,4,5-tetrahydrodipicolinate + H2O (R10147, EC 4.3.3.7). Catalysed by 4-hydroxy-tetrahydrodipicolinate synthase: dapA (NYZ99_09320).
Step 4: (2S,4S)-4-Hydroxy-2,3,4,5-tetrahydrodipicolinate <=> 2,3,4,5-Tetrahydrodipicolinate. 2,3,4,5-Tetrahydrodipicolinate + NAD+ + H2O <=> (2S,4S)-4-Hydroxy-2,3,4,5-tetrahydrodipicolinate + NADH + H+ (R04198, EC 1.17.1.8). Catalysed by 4-hydroxy-tetrahydrodipicolinate reductase: dapB (NYZ99_06755). Alternatively: 2,3,4,5-Tetrahydrodipicolinate + NADP+ + H2O <=> (2S,4S)-4-Hydroxy-2,3,4,5-tetrahydrodipicolinate + NADPH + H+ (R04199, EC 1.17.1.8). Catalysed by 4-hydroxy-tetrahydrodipicolinate reductase: dapB.
Step 5: 2,3,4,5-Tetrahydrodipicolinate <=> LL-2,6-Diaminoheptanedioate. LL-2,6-Diaminoheptanedioate + 2-Oxoglutarate <=> 2,3,4,5-Tetrahydrodipicolinate + L-Glutamate + H2O (R07613, EC 2.6.1.83). Catalysed by LL-diaminopimelate aminotransferase: NYZ99_14615.
Step 6: LL-2,6-Diaminoheptanedioate <=> meso-2,6-Diaminoheptanedioate (R02735, EC 5.1.1.7). Catalysed by diaminopimelate epimerase: dapF (NYZ99_10665).
Step 7: meso-2,6-Diaminoheptanedioate <=> L-Lysine. Reaction R00451.

[Biotin biosynthesis, pimeloyl-ACP/CoA => biotin (module M00123, partly present)]
Step 1: Pimeloyl-[acyl-carrier protein] <=> 8-Amino-7-oxononanoate. Pimeloyl-[acyl-carrier protein] + L-Alanine <=> 8-Amino-7-oxononanoate + Acyl-carrier protein + CO2 (R10124, EC 2.3.1.47). Catalysed by 8-amino-7-oxononanoate synthase: NYZ99_18315.
Step 2: New starting compound: Pimeloyl-CoA <=> 8-Amino-7-oxononanoate. Pimeloyl-CoA + L-Alanine <=> 8-Amino-7-oxononanoate + CoA + CO2 (R03210, EC 2.3.1.47). Catalysed by 8-amino-7-oxononanoate synthase: NYZ99_18315.
Step 3: 8-Amino-7-oxononanoate <=> 7,8-Diaminononanoate. Reaction R03231.
Step 4: 7,8-Diaminononanoate <=> Dethiobiotin. ATP + 7,8-Diaminononanoate + CO2 <=> ADP + Orthophosphate + Dethiobiotin (R03182, EC 6.3.3.3). Catalysed by dethiobiotin synthetase: bioD (NYZ99_18305).
Step 5: Dethiobiotin <=> Biotin. Dethiobiotin + Sulfur donor + 2 S-Adenosyl-L-methionine + 2 e- + 2 H+ <=> Biotin + 2 L-Methionine + 2 5'-Deoxyadenosine (R01078, EC 2.8.1.6). Catalysed by biotin synthase: bioB (NYZ99_18280).

[Leucine biosynthesis, 2-oxoisovalerate => 2-oxoisocaproate (module M00432, partly present)]
Step 1: 3-Methyl-2-oxobutanoic acid + Acetyl-CoA <=> alpha-Isopropylmalate. alpha-Isopropylmalate + CoA <=> Acetyl-CoA + 3-Methyl-2-oxobutanoic acid + H2O (R01213, EC 2.3.3.13). Catalysed by 2-isopropylmalate synthase: NYZ99_09590.
Step 2: alpha-Isopropylmalate => (2R,3S)-3-Isopropylmalate. alpha-Isopropylmalate <=> 2-Isopropylmaleate + H2O (R03968, EC 4.2.1.33). Catalysed by 3-isopropylmalate/(R)-2-methylmalate dehydratase small subunit: leuD (NYZ99_08165). Then: (2R,3S)-3-Isopropylmalate <=> 2-Isopropylmaleate + H2O (R04001, EC 4.2.1.33). Catalysed by 3-isopropylmalate/(R)-2-methylmalate dehydratase small subunit: leuD.
Step 3: (2R,3S)-3-Isopropylmalate <=> 4-Methyl-2-oxopentanoate. (2R,3S)-3-Isopropylmalate + NAD+ <=> (2S)-2-Isopropyl-3-oxosuccinate + NADH + H+ (R04426, EC 1.1.1.85). Catalysed by 3-isopropylmalate dehydrogenase: leuB (NYZ99_09585). Then: 4-Methyl-2-oxopentanoate + CO2 <=> (2S)-2-Isopropyl-3-oxosuccinate (R01652). Non-enzymatic.

[Siroheme biosynthesis, glutamyl-tRNA => siroheme (module M00846, partly present)]
Step 1: L-Glutamyl-tRNA(Glu) <=> (S)-4-Amino-5-oxopentanoate. Reaction R04109.
Step 2: (S)-4-Amino-5-oxopentanoate <=> 5-Aminolevulinate. 5-Aminolevulinate <=> (S)-4-Amino-5-oxopentanoate (R02272, EC 5.4.3.8). Catalysed by glutamate-1-semialdehyde 2,1-aminomutase: hemL (NYZ99_15800).
Step 3: 5-Aminolevulinate <=> Porphobilinogen. 2 5-Aminolevulinate <=> Porphobilinogen + 2 H2O (R00036, EC 4.2.1.24). Catalysed by porphobilinogen synthase: hemB (NYZ99_00060).
Step 4: Porphobilinogen <=> Hydroxymethylbilane. 4 Porphobilinogen + H2O <=> Hydroxymethylbilane + 4 Ammonia (R00084, EC 2.5.1.61). Catalysed by hydroxymethylbilane synthase: hemC (NYZ99_00090).
Step 5: Hydroxymethylbilane <=> Uroporphyrinogen III. Reaction R03165.
Step 6: Uroporphyrinogen III <=> Precorrin 2. 2 S-Adenosyl-L-methionine + Uroporphyrinogen III <=> 2 S-Adenosyl-L-homocysteine + Precorrin 2 (R03194, EC 2.1.1.107). Catalysed by uroporphyrin-III C-methyltransferase: cobA (NYZ99_14670).
Step 7: Precorrin 2 <=> Sirohydrochlorin. Reaction R03947.
Step 8: Sirohydrochlorin <=> Siroheme. Reaction R02864.

[NAD biosynthesis, aspartate => quinolinate => NAD (module M00115, partly present)]
Step 1: L-Aspartate <=> Iminoaspartate. Reaction R00481 or R07410 or R07407.
Step 2: Iminoaspartate <=> Quinolinate. Reaction R04292.
Step 3: Quinolinate <=> Nicotinate D-ribonucleotide. Nicotinate D-ribonucleotide + Diphosphate + CO2 <=> Quinolinate + 5-Phospho-alpha-D-ribose 1-diphosphate (R03348, EC 2.4.2.19). Catalysed by nicotinate-nucleotide pyrophosphorylase (carboxylating): nadC (NYZ99_10790).
Step 4: Nicotinate D-ribonucleotide <=> Deamino-NAD+. ATP + Nicotinate D-ribonucleotide <=> Diphosphate + Deamino-NAD+ (R03005, EC 2.7.7.18). Catalysed by nicotinate-nucleotide adenylyltransferase: nadD (NYZ99_00415).
Step 5: Deamino-NAD+ <=> NAD+. ATP + Deamino-NAD+ + Ammonia <=> AMP + Diphosphate + NAD+ (R00189, EC 6.3.1.5). Catalysed by NAD+ synthase: nadE (NYZ99_14530).

[Glycine cleavage system (module M00621, partly present)]
Step 1: Glycine + Lipoylprotein <=> [Protein]-S8-aminomethyldihydrolipoyllysine + CO2 (R03425, EC 1.4.4.2). Catalysed by glycine cleavage system P protein (glycine dehydrogenase): gcvP (NYZ99_03515).
Step 2: [Protein]-S8-aminomethyldihydrolipoyllysine + Tetrahydrofolate <=> Dihydrolipoylprotein + 5,10-Methylenetetrahydrofolate + Ammonia. Reaction R04125.
Step 3: Dihydrolipoylprotein <=> Lipoylprotein. Dihydrolipoylprotein + NAD+ <=> Lipoylprotein + NADH + H+ (R03815, EC 1.8.1.4). Catalysed by dihydrolipoyl dehydrogenase: lpdA (NYZ99_07970), lpdA (NYZ99_12895).
Step 4: From the substrate of step 2: Glycine + Tetrahydrofolate <=> Ammonia + 5,10-Methylenetetrahydrofolate. Glycine + Tetrahydrofolate + NAD+ <=> 5,10-Methylenetetrahydrofolate + Ammonia + CO2 + NADH + H+ (R01221, EC 1.4.1.27). Catalysed by glycine cleavage system P protein (glycine dehydrogenase): gcvP; dihydrolipoyl dehydrogenase: lpdA; glycine cleavage system H protein: gcvH (NYZ99_03000).

[dTDP-L-Rha biosynthesis, Glc-1P => dTDP-L-Rha (module M00793, partly present)]
Step 1: D-Glucose 1-phosphate <=> dTDP-glucose. dTTP + D-Glucose 1-phosphate <=> Diphosphate + dTDP-glucose (R02328, EC 2.7.7.24). Catalysed by glucose-1-phosphate thymidylyltransferase: rfbA (NYZ99_20215).
Step 2: dTDP-glucose <=> dTDP-4-oxo-6-deoxy-D-glucose. Reaction R06513.
Step 3: dTDP-4-oxo-6-deoxy-D-glucose <=> dTDP-4-dehydro-beta-L-rhamnose (R06514, EC 5.1.3.13). Catalysed by dTDP-4-dehydrorhamnose 3,5-epimerase: rfbC (NYZ99_02435).
Step 4: dTDP-4-dehydro-beta-L-rhamnose <=> dTDP-L-rhamnose. dTDP-L-rhamnose + NADP+ <=> dTDP-4-dehydro-beta-L-rhamnose + NADPH + H+ (R02777, EC 1.1.1.133). Catalysed by dTDP-4-dehydrorhamnose reductase: rfbD (NYZ99_02440).

[Proline metabolism (module M00972, partly present)]
Step 1: L-Ornithine <=> L-Glutamate 5-semialdehyde. L-Ornithine + 2-Oxoglutarate <=> L-Glutamate 5-semialdehyde + L-Glutamate (R00667, EC 2.6.1.13). Catalysed by ornithine--oxo-acid transaminase: rocD (NYZ99_06365).
Step 2: L-Glutamate 5-semialdehyde <=> (S)-1-Pyrroline-5-carboxylate. L-Glutamate 5-semialdehyde <=> (S)-1-Pyrroline-5-carboxylate + H2O (R03314). Non-enzymatic.
Step 3: (S)-1-Pyrroline-5-carboxylate <=> L-Proline. L-Proline + NAD+ <=> (S)-1-Pyrroline-5-carboxylate + NADH + H+ (R01248, EC 1.5.1.2). Catalysed by pyrroline-5-carboxylate reductase: proC (NYZ99_16730), proC (NYZ99_17285). Alternatively: L-Proline + NADP+ <=> (S)-1-Pyrroline-5-carboxylate + NADPH + H+ (R01251, EC 1.5.1.2). Catalysed by pyrroline-5-carboxylate reductase: proC.
Step 4: L-Proline <=> (S)-1-Pyrroline-5-carboxylate. Reaction R01253.

[Methionine degradation (module M00035, partly present)]
Step 1: L-Methionine <=> S-Adenosyl-L-methionine. Orthophosphate + Diphosphate + S-Adenosyl-L-methionine <=> ATP + L-Methionine + H2O (R00177, EC 2.5.1.6). Catalysed by S-adenosylmethionine synthetase: metK (NYZ99_14850).
Step 2: S-Adenosyl-L-methionine <=> S-Adenosyl-L-homocysteine. S-Adenosyl-L-methionine + DNA cytosine <=> S-Adenosyl-L-homocysteine + 5-Methylcytosine in DNA (R04858, EC 2.1.1.37). Catalysed by DNA (cytosine-5)-methyltransferase 1: dcm (NYZ99_10525), dcm (NYZ99_19865).
Step 3: S-Adenosyl-L-homocysteine <=> L-Homocysteine. Reaction R00192.
Step 4: L-Serine + L-Homocysteine <=> L-Cystathionine. Reaction R01290.

[Further reactions]
  (R)-Methylmalonyl-CoA <=> Succinyl-CoA (R00833, EC 5.4.99.2). Catalysed by methylmalonyl-CoA mutase: NYZ99_00935.
  Succinate <=> Fumarate. Quinone + Succinate <=> Hydroquinone + Fumarate (R02164, EC 1.3.5.1). Catalysed by succinate dehydrogenase iron-sulfur subunit: NYZ99_20605.
  Succinate <=> Succinyl-CoA. ATP + Succinate + CoA <=> ADP + Orthophosphate + Succinyl-CoA (R00405, EC 6.2.1.5). Catalysed by succinyl-CoA synthetase alpha subunit: sucD (NYZ99_08960); succinyl-CoA synthetase beta subunit: sucC (NYZ99_05535).
  GTP <=> Formamidopyrimidine nucleoside triphosphate. GTP + H2O <=> Formamidopyrimidine nucleoside triphosphate (R00428, EC 3.5.4.16). Catalysed by GTP cyclohydrolase IA: folE (NYZ99_04535), folE (NYZ99_08770).
  Formamidopyrimidine nucleoside triphosphate <=> 2,5-Diaminopyrimidine nucleoside triphosphate. Formamidopyrimidine nucleoside triphosphate + H2O <=> 2,5-Diaminopyrimidine nucleoside triphosphate + Formate (R05046, EC 3.5.4.16). Catalysed by GTP cyclohydrolase IA: folE.
  2,5-Diaminopyrimidine nucleoside triphosphate <=> 2,5-Diamino-6-(5'-triphosphoryl-3',4'-trihydroxy-2'-oxopentyl)-amino-4-oxopyrimidine (R05048, EC 3.5.4.16). Catalysed by GTP cyclohydrolase IA: folE.
  2,5-Diamino-6-(5'-triphosphoryl-3',4'-trihydroxy-2'-oxopentyl)-amino-4-oxopyrimidine <=> 7,8-Dihydroneopterin 3'-triphosphate. 7,8-Dihydroneopterin 3'-triphosphate + H2O <=> 2,5-Diamino-6-(5'-triphosphoryl-3',4'-trihydroxy-2'-oxopentyl)-amino-4-oxopyrimidine (R04639, EC 3.5.4.16). Catalysed by GTP cyclohydrolase IA: folE.
  7,8-Dihydroneopterin <=> 6-(Hydroxymethyl)-7,8-dihydropterin. 7,8-Dihydroneopterin <=> Glycolaldehyde + 6-(Hydroxymethyl)-7,8-dihydropterin (R03504, EC 4.1.2.25). Catalysed by 7,8-dihydroneopterin aldolase/epimerase/oxygenase: folB (NYZ99_20125).
  6-(Hydroxymethyl)-7,8-dihydropterin <=> Dihydropteroate. 6-(Hydroxymethyl)-7,8-dihydropterin + 4-Aminobenzoate <=> Dihydropteroate + H2O (R03066, EC 2.5.1.15). Catalysed by dihydropteroate synthase: folP (NYZ99_04630).
  6-Hydroxymethyl-7,8-dihydropterin diphosphate <=> Dihydropteroate. 6-Hydroxymethyl-7,8-dihydropterin diphosphate + 4-Aminobenzoate <=> Diphosphate + Dihydropteroate (R03067, EC 2.5.1.15). Catalysed by dihydropteroate synthase: folP.
  Dihydropteroate <=> Dihydrofolate. ATP + Dihydropteroate + L-Glutamate <=> ADP + Orthophosphate + Dihydrofolate (R02237, EC 6.3.2.12, 6.3.2.17). Catalysed by dihydrofolate synthase / folylpolyglutamate synthase: NYZ99_15570.
  5-Phosphoribosylamine <=> 5'-Phosphoribosylglycinamide. ATP + 5-Phosphoribosylamine + Glycine <=> ADP + Orthophosphate + 5'-Phosphoribosylglycinamide (R04144, EC 6.3.4.13). Catalysed by phosphoribosylamine---glycine ligase: purD (NYZ99_20260).
  Geranylgeranyl diphosphate <=> Prephytoene diphosphate. 2 Geranylgeranyl diphosphate <=> Diphosphate + Prephytoene diphosphate (R02065, EC 2.5.1.32). Catalysed by 15-cis-phytoene synthase: NYZ99_06110.
  Prephytoene diphosphate <=> 15-cis-Phytoene. Prephytoene diphosphate <=> Diphosphate + 15-cis-Phytoene (R04218, EC 2.5.1.32). Catalysed by 15-cis-phytoene synthase: NYZ99_06110.
  Isopentenyl diphosphate <=> Dimethylallyl diphosphate (R01123, EC 5.3.3.2). Catalysed by isopentenyl-diphosphate Delta-isomerase: idi (NYZ99_13450).
  Pyruvate <=> (S)-2-Acetolactate. (S)-2-Acetolactate + CO2 <=> 2 Pyruvate (R00226, EC 2.2.1.6). Catalysed by acetolactate synthase I/II/III large subunit: ilvB (NYZ99_08110).
  (S)-2-Acetolactate <=> 3-Hydroxy-3-methyl-2-oxobutanoic acid (R05071, EC 1.1.1.86). Catalysed by ketol-acid reductoisomerase: ilvC (NYZ99_08125).
  3-Hydroxy-3-methyl-2-oxobutanoic acid => (R)-2,3-Dihydroxy-3-methylbutanoate. (R)-2,3-Dihydroxy-3-methylbutanoate + NADP+ <=> 3-Hydroxy-3-methyl-2-oxobutanoic acid + NADPH + H+ (R04440, EC 1.1.1.86). Catalysed by ketol-acid reductoisomerase: ilvC.
  (S)-2-Acetolactate => (R)-2,3-Dihydroxy-3-methylbutanoate. (R)-2,3-Dihydroxy-3-methylbutanoate + NADP+ <=> (S)-2-Acetolactate + NADPH + H+ (R04439, EC 1.1.1.86). Catalysed by ketol-acid reductoisomerase: ilvC.
  2-Oxobutanoate <=> (S)-2-Aceto-2-hydroxybutanoate. Pyruvate + 2-Oxobutanoate <=> (S)-2-Aceto-2-hydroxybutanoate + CO2 (R08648, EC 2.2.1.6). Catalysed by acetolactate synthase I/II/III large subunit: ilvB.
  (S)-2-Aceto-2-hydroxybutanoate <=> (R)-3-Hydroxy-3-methyl-2-oxopentanoate (R05069, EC 1.1.1.86). Catalysed by ketol-acid reductoisomerase: ilvC.
  (R)-3-Hydroxy-3-methyl-2-oxopentanoate => (R)-2,3-Dihydroxy-3-methylpentanoate. (R)-2,3-Dihydroxy-3-methylpentanoate + NADP+ <=> (R)-3-Hydroxy-3-methyl-2-oxopentanoate + NADPH + H+ (R05068, EC 1.1.1.86). Catalysed by ketol-acid reductoisomerase: ilvC.
  2-Phospho-D-glycerate <=> Phosphoenolpyruvate. 2-Phospho-D-glycerate <=> Phosphoenolpyruvate + H2O (R00658, EC 4.2.1.11). Catalysed by enolase 1/2/3: eno (NYZ99_03895).
  L-Lysine <=> D-Lysine (R00460, EC 5.1.1.10). Catalysed by amino-acid racemase: NYZ99_09040.
  1-(5-Phospho-D-ribosyl)-ATP <=> Phosphoribosyl-AMP. 1-(5-Phospho-D-ribosyl)-ATP + H2O <=> Phosphoribosyl-AMP + Diphosphate (R04035, EC 3.6.1.31). Catalysed by phosphoribosyl-AMP cyclohydrolase / phosphoribosyl-ATP pyrophosphohydrolase: hisIE (NYZ99_09045).
  Phosphoribosyl-AMP <=> 5-(5-Phospho-D-ribosylaminoformimino)-1-(5-phosphoribosyl)-imidazole-4-carboxamide. Phosphoribosyl-AMP + H2O <=> 5-(5-Phospho-D-ribosylaminoformimino)-1-(5-phosphoribosyl)-imidazole-4-carboxamide (R04037, EC 3.5.4.19). Catalysed by phosphoribosyl-AMP cyclohydrolase / phosphoribosyl-ATP pyrophosphohydrolase: hisIE.
  5-(5-Phospho-D-ribosylaminoformimino)-1-(5-phosphoribosyl)-imidazole-4-carboxamide <=> N-(5'-Phospho-D-1'-ribulosylformimino)-5-amino-1-(5''-phospho-D-ribosyl)-4-imidazolecarboxamide (R04640, EC 5.3.1.16). Catalysed by phosphoribosylformimino-5-aminoimidazole carboxamide ribotide isomerase: hisA (NYZ99_09020).
  N-(5'-Phospho-D-1'-ribulosylformimino)-5-amino-1-(5''-phospho-D-ribosyl)-4-imidazolecarboxamide <=> D-erythro-1-(Imidazol-4-yl)glycerol 3-phosphate. N-(5'-Phospho-D-1'-ribulosylformimino)-5-amino-1-(5''-phospho-D-ribosyl)-4-imidazolecarboxamide + L-Glutamine <=> D-erythro-1-(Imidazol-4-yl)glycerol 3-phosphate + 1-(5'-Phosphoribosyl)-5-amino-4-imidazolecarboxamide + L-Glutamate (R04558, EC 4.3.2.10). Catalysed by imidazole glycerol-phosphate synthase subunit HisH: hisH (NYZ99_09010).
